A KEGG organism pathway
Organism: Chromobacterium phragmitis IIBBL 274-1 (Prokaryotes > Bacteria > Betaproteobacteria > Chromobacterium)
Derived from the reference map by orthology, which does not show that the pathway is active here.

[Reaction sequence 1]
1) Pyruvate => (S)-2-Acetolactate. (S)-2-Acetolactate + CO2 <=> 2 Pyruvate (R00226, EC 2.2.1.6). Catalysed by acetolactate synthase I/II/III large subunit: ilvB (DK843_11865); acetolactate synthase I/III small subunit: DK843_11860.
2) (S)-2-Acetolactate <=> 3-Hydroxy-3-methyl-2-oxobutanoic acid (R05071, EC 1.1.1.86). Catalysed by ketol-acid reductoisomerase: DK843_11855.
3) 3-Hydroxy-3-methyl-2-oxobutanoic acid => (R)-2,3-Dihydroxy-3-methylbutanoate. (R)-2,3-Dihydroxy-3-methylbutanoate + NADP+ <=> 3-Hydroxy-3-methyl-2-oxobutanoic acid + NADPH + H+ (R04440, EC 1.1.1.86). Catalysed by ketol-acid reductoisomerase: DK843_11855.
Alternative to steps 2-3: (S)-2-Acetolactate => (R)-2,3-Dihydroxy-3-methylbutanoate. (R)-2,3-Dihydroxy-3-methylbutanoate + NADP+ <=> (S)-2-Acetolactate + NADPH + H+ (R04439, EC 1.1.1.86). Catalysed by ketol-acid reductoisomerase: DK843_11855.
4) (R)-2,3-Dihydroxy-3-methylbutanoate => 3-Methyl-2-oxobutanoic acid. (R)-2,3-Dihydroxy-3-methylbutanoate <=> 3-Methyl-2-oxobutanoic acid + H2O (R04441, EC 4.2.1.9). Catalysed by dihydroxy-acid dehydratase: DK843_19485.
5) 3-Methyl-2-oxobutanoic acid <=> L-Valine. L-Valine + 2-Oxoglutarate <=> 3-Methyl-2-oxobutanoic acid + L-Glutamate (R01214, EC 2.6.1.42). Catalysed by branched-chain amino acid aminotransferase: DK843_00725.
6) New starting compound: 2-Oxobutanoate => (S)-2-Aceto-2-hydroxybutanoate. Pyruvate + 2-Oxobutanoate <=> (S)-2-Aceto-2-hydroxybutanoate + CO2 (R08648, EC 2.2.1.6). Catalysed by acetolactate synthase I/II/III large subunit: ilvB; acetolactate synthase I/III small subunit: DK843_11860.
7) (S)-2-Aceto-2-hydroxybutanoate <=> (R)-3-Hydroxy-3-methyl-2-oxopentanoate (R05069, EC 1.1.1.86). Catalysed by ketol-acid reductoisomerase: DK843_11855.
8) (R)-3-Hydroxy-3-methyl-2-oxopentanoate => (R)-2,3-Dihydroxy-3-methylpentanoate. (R)-2,3-Dihydroxy-3-methylpentanoate + NADP+ <=> (R)-3-Hydroxy-3-methyl-2-oxopentanoate + NADPH + H+ (R05068, EC 1.1.1.86). Catalysed by ketol-acid reductoisomerase: DK843_11855.
9) (R)-2,3-Dihydroxy-3-methylpentanoate => (S)-3-Methyl-2-oxopentanoic acid. (R)-2,3-Dihydroxy-3-methylpentanoate <=> (S)-3-Methyl-2-oxopentanoic acid + H2O (R05070, EC 4.2.1.9). Catalysed by dihydroxy-acid dehydratase: DK843_19485.
10) (S)-3-Methyl-2-oxopentanoic acid <=> L-Isoleucine. L-Isoleucine + 2-Oxoglutarate <=> (S)-3-Methyl-2-oxopentanoic acid + L-Glutamate (R02199, EC 2.6.1.42). Catalysed by branched-chain amino acid aminotransferase: DK843_00725.

[Reaction sequence 2]
1) L-Aspartate => 4-Phospho-L-aspartate. ATP + L-Aspartate <=> ADP + 4-Phospho-L-aspartate (R00480, EC 2.7.2.4). Catalysed by aspartate kinase: DK843_18055.
2) 4-Phospho-L-aspartate => L-Aspartate 4-semialdehyde. L-Aspartate 4-semialdehyde + Orthophosphate + NADP+ <=> 4-Phospho-L-aspartate + NADPH + H+ (R02291, EC 1.2.1.11). Catalysed by aspartate-semialdehyde dehydrogenase: DK843_03745, asd (DK843_03750).
3) L-Aspartate 4-semialdehyde => (2S,4S)-4-Hydroxy-2,3,4,5-tetrahydrodipicolinate. L-Aspartate 4-semialdehyde + Pyruvate <=> (2S,4S)-4-Hydroxy-2,3,4,5-tetrahydrodipicolinate + H2O (R10147, EC 4.3.3.7). Catalysed by 4-hydroxy-tetrahydrodipicolinate synthase: dapA (DK843_00495), DK843_08455.
4) (2S,4S)-4-Hydroxy-2,3,4,5-tetrahydrodipicolinate => 2,3,4,5-Tetrahydrodipicolinate. 2,3,4,5-Tetrahydrodipicolinate + NAD+ + H2O <=> (2S,4S)-4-Hydroxy-2,3,4,5-tetrahydrodipicolinate + NADH + H+ (R04198, EC 1.17.1.8). Catalysed by 4-hydroxy-tetrahydrodipicolinate reductase: DK843_21720. Alternatively: 2,3,4,5-Tetrahydrodipicolinate + NADP+ + H2O <=> (2S,4S)-4-Hydroxy-2,3,4,5-tetrahydrodipicolinate + NADPH + H+ (R04199, EC 1.17.1.8). Catalysed by 4-hydroxy-tetrahydrodipicolinate reductase: DK843_21720.
5) 2,3,4,5-Tetrahydrodipicolinate => N-Succinyl-2-L-amino-6-oxoheptanedioate. Succinyl-CoA + 2,3,4,5-Tetrahydrodipicolinate + H2O <=> CoA + N-Succinyl-2-L-amino-6-oxoheptanedioate (R04365, EC 2.3.1.117). Catalysed by 2,3,4,5-tetrahydropyridine-2,6-dicarboxylate N-succinyltransferase: dapD (DK843_12635).
6) N-Succinyl-2-L-amino-6-oxoheptanedioate => N-Succinyl-LL-2,6-diaminoheptanedioate. N-Succinyl-LL-2,6-diaminoheptanedioate + 2-Oxoglutarate <=> N-Succinyl-2-L-amino-6-oxoheptanedioate + L-Glutamate (R04475, EC 2.6.1.17). Catalysed by N-succinyldiaminopimelate aminotransferase: DK843_12630.
7) N-Succinyl-LL-2,6-diaminoheptanedioate => LL-2,6-Diaminoheptanedioate. N-Succinyl-LL-2,6-diaminoheptanedioate + H2O <=> Succinate + LL-2,6-Diaminoheptanedioate (R02734, EC 3.5.1.18). Catalysed by succinyl-diaminopimelate desuccinylase: DK843_20430.
8) LL-2,6-Diaminoheptanedioate <=> meso-2,6-Diaminoheptanedioate (R02735, EC 5.1.1.7). Catalysed by diaminopimelate epimerase: DK843_02775.
9) meso-2,6-Diaminoheptanedioate => L-Lysine. meso-2,6-Diaminoheptanedioate <=> L-Lysine + CO2 (R00451, EC 4.1.1.20). Catalysed by diaminopimelate decarboxylase: DK843_09340.

[Reaction sequence 3]
1) 5-Phospho-alpha-D-ribose 1-diphosphate => 1-(5-Phospho-D-ribosyl)-ATP. 1-(5-Phospho-D-ribosyl)-ATP + Diphosphate <=> ATP + 5-Phospho-alpha-D-ribose 1-diphosphate (R01071, EC 2.4.2.17). Catalysed by ATP phosphoribosyltransferase: DK843_11745; ATP phosphoribosyltransferase regulatory subunit: DK843_08125.
2) 1-(5-Phospho-D-ribosyl)-ATP => Phosphoribosyl-AMP. 1-(5-Phospho-D-ribosyl)-ATP + H2O <=> Phosphoribosyl-AMP + Diphosphate (R04035, EC 3.6.1.31). Catalysed by phosphoribosyl-ATP pyrophosphohydrolase: DK843_11700.
3) Phosphoribosyl-AMP => 5-(5-Phospho-D-ribosylaminoformimino)-1-(5-phosphoribosyl)-imidazole-4-carboxamide. Phosphoribosyl-AMP + H2O <=> 5-(5-Phospho-D-ribosylaminoformimino)-1-(5-phosphoribosyl)-imidazole-4-carboxamide (R04037, EC 3.5.4.19). Catalysed by phosphoribosyl-AMP cyclohydrolase: DK843_11705.
4) 5-(5-Phospho-D-ribosylaminoformimino)-1-(5-phosphoribosyl)-imidazole-4-carboxamide <=> N-(5'-Phospho-D-1'-ribulosylformimino)-5-amino-1-(5''-phospho-D-ribosyl)-4-imidazolecarboxamide (R04640, EC 5.3.1.16). Catalysed by phosphoribosylformimino-5-aminoimidazole carboxamide ribotide isomerase: DK843_11715.
5) N-(5'-Phospho-D-1'-ribulosylformimino)-5-amino-1-(5''-phospho-D-ribosyl)-4-imidazolecarboxamide => D-erythro-1-(Imidazol-4-yl)glycerol 3-phosphate. N-(5'-Phospho-D-1'-ribulosylformimino)-5-amino-1-(5''-phospho-D-ribosyl)-4-imidazolecarboxamide + L-Glutamine <=> D-erythro-1-(Imidazol-4-yl)glycerol 3-phosphate + 1-(5'-Phosphoribosyl)-5-amino-4-imidazolecarboxamide + L-Glutamate (R04558, EC 4.3.2.10). Catalysed by imidazole glycerol-phosphate synthase subunit HisF: DK843_11710; imidazole glycerol-phosphate synthase subunit HisH: DK843_11720.
6) D-erythro-1-(Imidazol-4-yl)glycerol 3-phosphate => 3-(Imidazol-4-yl)-2-oxopropyl phosphate. D-erythro-1-(Imidazol-4-yl)glycerol 3-phosphate <=> 3-(Imidazol-4-yl)-2-oxopropyl phosphate + H2O (R03457, EC 4.2.1.19). Catalysed by imidazoleglycerol-phosphate dehydratase: DK843_11725.
7) 3-(Imidazol-4-yl)-2-oxopropyl phosphate => L-Histidinol phosphate. L-Histidinol phosphate + 2-Oxoglutarate <=> 3-(Imidazol-4-yl)-2-oxopropyl phosphate + L-Glutamate (R03243, EC 2.6.1.9). Catalysed by histidinol-phosphate aminotransferase: DK843_11730, DK843_14710.
8) L-Histidinol phosphate => L-Histidinol. L-Histidinol phosphate + H2O <=> L-Histidinol + Orthophosphate (R03013, EC 3.1.3.15). Catalysed by histidinol-phosphatase: DK843_08640.
9) L-Histidinol => L-Histidinal. L-Histidinol + NAD+ <=> L-Histidinal + NADH + H+ (R03012, EC 1.1.1.23). Catalysed by histidinol dehydrogenase: hisD (DK843_11740).
10) L-Histidinal => L-Histidine. L-Histidinal + H2O + NAD+ <=> L-Histidine + NADH + H+ (R01163, EC 1.1.1.23). Catalysed by histidinol dehydrogenase: hisD.

[Reaction sequence 4]
1) Phosphoenolpyruvate + D-Erythrose 4-phosphate => 2-Dehydro-3-deoxy-D-arabino-heptonate 7-phosphate. Phosphoenolpyruvate + D-Erythrose 4-phosphate + H2O <=> 2-Dehydro-3-deoxy-D-arabino-heptonate 7-phosphate + Orthophosphate (R01826, EC 2.5.1.54). Catalysed by 3-deoxy-7-phosphoheptulonate synthase: DK843_14360, DK843_20495; 3-deoxy-7-phosphoheptulonate synthase: DK843_02035.
2) 2-Dehydro-3-deoxy-D-arabino-heptonate 7-phosphate => 3-Dehydroquinate. 2-Dehydro-3-deoxy-D-arabino-heptonate 7-phosphate <=> 3-Dehydroquinate + Orthophosphate (R03083, EC 4.2.3.4). Catalysed by 3-dehydroquinate synthase: DK843_10760.
3) 3-Dehydroquinate => 3-Dehydroshikimate. 3-Dehydroquinate <=> 3-Dehydroshikimate + H2O (R03084, EC 4.2.1.10). Catalysed by 3-dehydroquinate dehydratase II: aroQ (DK843_17890).
4) 3-Dehydroshikimate => Shikimate. Shikimate + NADP+ <=> 3-Dehydroshikimate + NADPH + H+ (R02413, EC 1.1.1.25). Catalysed by shikimate dehydrogenase: DK843_08500.
5) Shikimate => Shikimate 3-phosphate. ATP + Shikimate <=> ADP + Shikimate 3-phosphate (R02412, EC 2.7.1.71). Catalysed by shikimate kinase: DK843_10755.
6) Shikimate 3-phosphate => 5-O-(1-Carboxyvinyl)-3-phosphoshikimate. Phosphoenolpyruvate + Shikimate 3-phosphate <=> Orthophosphate + 5-O-(1-Carboxyvinyl)-3-phosphoshikimate (R03460, EC 2.5.1.19). Catalysed by 3-phosphoshikimate 1-carboxyvinyltransferase: aroA (DK843_05060).
7) 5-O-(1-Carboxyvinyl)-3-phosphoshikimate => Chorismate. 5-O-(1-Carboxyvinyl)-3-phosphoshikimate <=> Chorismate + Orthophosphate (R01714, EC 4.2.3.5). Catalysed by chorismate synthase: DK843_18955.

[Reaction sequence 5]
1) Chorismate => Anthranilate. Chorismate + Ammonia <=> Anthranilate + Pyruvate + H2O (R00985, EC 4.1.3.27). Catalysed by anthranilate synthase component I: DK843_00875; anthranilate synthase component II: DK843_00855; anthranilate synthase: DK843_11945. Alternatively: Chorismate + L-Glutamine <=> Anthranilate + Pyruvate + L-Glutamate (R00986, EC 4.1.3.27). Catalysed by anthranilate synthase component I: DK843_00875; anthranilate synthase component II: DK843_00855; anthranilate synthase: DK843_11945.
2) Anthranilate => N-(5-Phospho-D-ribosyl)anthranilate. N-(5-Phospho-D-ribosyl)anthranilate + Diphosphate <=> Anthranilate + 5-Phospho-alpha-D-ribose 1-diphosphate (R01073, EC 2.4.2.18). Catalysed by anthranilate phosphoribosyltransferase: trpD (DK843_00845).
3) N-(5-Phospho-D-ribosyl)anthranilate <=> 1-(2-Carboxyphenylamino)-1-deoxy-D-ribulose 5-phosphate (R03509, EC 5.3.1.24). Catalysed by phosphoribosylanthranilate isomerase: DK843_03725.
4) 1-(2-Carboxyphenylamino)-1-deoxy-D-ribulose 5-phosphate => Indoleglycerol phosphate. 1-(2-Carboxyphenylamino)-1-deoxy-D-ribulose 5-phosphate <=> Indoleglycerol phosphate + CO2 + H2O (R03508, EC 4.1.1.48). Catalysed by indole-3-glycerol phosphate synthase: DK843_03460.
5) Indoleglycerol phosphate => L-Tryptophan. L-Serine + Indoleglycerol phosphate <=> L-Tryptophan + D-Glyceraldehyde 3-phosphate + H2O (R02722, EC 4.2.1.20). Catalysed by tryptophan synthase alpha chain: DK843_03715; tryptophan synthase beta chain: trpB (DK843_03720).

[Reaction sequence 6]
1) Glycerone phosphate <=> D-Glyceraldehyde 3-phosphate. D-Glyceraldehyde 3-phosphate <=> Glycerone phosphate (R01015, EC 5.3.1.1). Catalysed by triosephosphate isomerase (TIM): DK843_17650.
2) D-Glyceraldehyde 3-phosphate <=> 3-Phospho-D-glyceroyl phosphate. D-Glyceraldehyde 3-phosphate + Orthophosphate + NAD+ <=> 3-Phospho-D-glyceroyl phosphate + NADH + H+ (R01061, EC 1.2.1.12). Catalysed by glyceraldehyde 3-phosphate dehydrogenase (phosphorylating): DK843_07440, gap (DK843_11985), gap (DK843_13950).
3) 3-Phospho-D-glyceroyl phosphate <=> 3-Phospho-D-glycerate. ATP + 3-Phospho-D-glycerate <=> ADP + 3-Phospho-D-glyceroyl phosphate (R01512, EC 2.7.2.3). Catalysed by phosphoglycerate kinase: pgk (DK843_13955).
4) 3-Phospho-D-glycerate <=> 2-Phospho-D-glycerate. 2-Phospho-D-glycerate <=> 3-Phospho-D-glycerate (R01518, EC 5.4.2.11, 5.4.2.12). Catalysed by 2,3-bisphosphoglycerate-independent phosphoglycerate mutase: DK843_07165; 2,3-bisphosphoglycerate-dependent phosphoglycerate mutase: DK843_06315.
5) 2-Phospho-D-glycerate <=> Phosphoenolpyruvate. 2-Phospho-D-glycerate <=> Phosphoenolpyruvate + H2O (R00658, EC 4.2.1.11). Catalysed by enolase 1/2/3: DK843_07715.
6) Phosphoenolpyruvate => Pyruvate. ATP + Pyruvate <=> ADP + Phosphoenolpyruvate (R00200, EC 2.7.1.40). Catalysed by pyruvate kinase: pyk (DK843_13650).

[Reaction sequence 7]
1) L-Aspartate => 4-Phospho-L-aspartate. Reaction R00480 (DK843_18055), as in step 1 of reaction sequence 2.
2) 4-Phospho-L-aspartate => L-Aspartate 4-semialdehyde. Reaction R02291 (DK843_03745, asd), as in step 2 of reaction sequence 2.
3) L-Aspartate 4-semialdehyde => L-Homoserine. L-Homoserine + NAD+ <=> L-Aspartate 4-semialdehyde + NADH + H+ (R01773, EC 1.1.1.3). Catalysed by homoserine dehydrogenase: DK843_17940. Alternatively: L-Homoserine + NADP+ <=> L-Aspartate 4-semialdehyde + NADPH + H+ (R01775, EC 1.1.1.3). Catalysed by homoserine dehydrogenase: DK843_17940.
4) L-Homoserine => O-Phospho-L-homoserine. ATP + L-Homoserine <=> ADP + O-Phospho-L-homoserine (R01771, EC 2.7.1.39). Catalysed by homoserine kinase type II: DK843_10960.
5) O-Phospho-L-homoserine => L-Threonine. O-Phospho-L-homoserine + H2O <=> L-Threonine + Orthophosphate (R01466, EC 4.2.3.1). Catalysed by threonine synthase: DK843_17950.

[Reaction sequence 8]
1) D-Fructose 6-phosphate + D-Glyceraldehyde 3-phosphate <=> D-Erythrose 4-phosphate + D-Xylulose 5-phosphate (R01067, EC 2.2.1.1). Catalysed by transketolase: DK843_01365, tkt (DK843_13945).
2) D-Erythrose 4-phosphate + D-Fructose 6-phosphate <=> Sedoheptulose 7-phosphate + D-Glyceraldehyde 3-phosphate. Sedoheptulose 7-phosphate + D-Glyceraldehyde 3-phosphate <=> D-Erythrose 4-phosphate + D-Fructose 6-phosphate (R08575, EC 2.2.1.2). Catalysed by transaldolase: tal (DK843_11965).
3) Sedoheptulose 7-phosphate + D-Glyceraldehyde 3-phosphate <=> D-Ribose 5-phosphate + D-Xylulose 5-phosphate (R01641, EC 2.2.1.1). Catalysed by transketolase: DK843_01365, tkt.
4) D-Xylulose 5-phosphate <=> D-Ribulose 5-phosphate. D-Ribulose 5-phosphate <=> D-Xylulose 5-phosphate (R01529, EC 5.1.3.1). Catalysed by ribulose-phosphate 3-epimerase: DK843_00890.
5) D-Ribulose 5-phosphate <=> D-Ribose 5-phosphate. D-Ribose 5-phosphate <=> D-Ribulose 5-phosphate (R01056, EC 5.3.1.6). Catalysed by ribose 5-phosphate isomerase A: DK843_19360.

[Reaction sequence 9]
1) 3-Phospho-D-glycerate <=> 3-Phosphonooxypyruvate. 3-Phospho-D-glycerate + NAD+ <=> 3-Phosphonooxypyruvate + NADH + H+ (R01513, EC 1.1.1.95). Catalysed by D-3-phosphoglycerate dehydrogenase / 2-oxoglutarate reductase: DK843_15745.
2) 3-Phosphonooxypyruvate <=> O-Phospho-L-serine. O-Phospho-L-serine + 2-Oxoglutarate <=> 3-Phosphonooxypyruvate + L-Glutamate (R04173, EC 2.6.1.52). Catalysed by phosphoserine aminotransferase: DK843_01760.
3) O-Phospho-L-serine => L-Serine. O-Phospho-L-serine + H2O <=> L-Serine + Orthophosphate (R00582, EC 3.1.3.3). Catalysed by phosphoserine phosphatase: serB (DK843_07985).

[Reaction sequence 10]
1) Chorismate <=> Prephenate (R01715, EC 5.4.99.5). Catalysed by chorismate mutase / prephenate dehydratase: DK843_02020.
2) Prephenate => Phenylpyruvate. Prephenate <=> Phenylpyruvate + H2O + CO2 (R01373, EC 4.2.1.51, 4.2.1.91). Catalysed by cyclohexadienyl dehydratase: DK843_13785; chorismate mutase / prephenate dehydratase: DK843_02020.
3) Phenylpyruvate => L-Phenylalanine. L-Phenylalanine + 2-Oxoglutarate <=> Phenylpyruvate + L-Glutamate (R00694, EC 2.6.1.57, 2.6.1.9). Catalysed by histidinol-phosphate aminotransferase: DK843_11730, DK843_14710; aromatic-amino-acid transaminase: DK843_02155, DK843_13240.

[Reaction sequence 11]
1) Chorismate => Prephenate. Reaction R01715 (DK843_02020), as in step 1 of reaction sequence 10.
2) Prephenate => 3-(4-Hydroxyphenyl)pyruvate. Prephenate + NAD+ <=> 3-(4-Hydroxyphenyl)pyruvate + CO2 + NADH + H+ (R01728, EC 1.3.1.12). Catalysed by prephenate dehydrogenase: DK843_07465.
3) 3-(4-Hydroxyphenyl)pyruvate => L-Tyrosine. L-Tyrosine + 2-Oxoglutarate <=> 3-(4-Hydroxyphenyl)pyruvate + L-Glutamate (R00734, EC 2.6.1.57, 2.6.1.9). Catalysed by histidinol-phosphate aminotransferase: DK843_11730, DK843_14710; aromatic-amino-acid transaminase: DK843_02155, DK843_13240.

[Reaction sequence 12]
1) Oxaloacetate + Acetyl-CoA => Citrate. Citrate + CoA <=> Acetyl-CoA + H2O + Oxaloacetate (R00351, EC 2.3.3.1, 2.3.3.5). Catalysed by citrate synthase: gltA (DK843_18360); 2-methylcitrate synthase: DK843_00535.
2) Citrate => Isocitrate. Citrate <=> cis-Aconitate + H2O (R01325, EC 4.2.1.3). Catalysed by aconitate hydratase: acnA (DK843_09405); aconitate hydratase 2 / 2-methylisocitrate dehydratase: acnB (DK843_02380). Then: Isocitrate <=> cis-Aconitate + H2O (R01900, EC 4.2.1.3). Catalysed by aconitate hydratase: acnA; aconitate hydratase 2 / 2-methylisocitrate dehydratase: acnB. Alternatively: Citrate <=> Isocitrate (R01324, EC 4.2.1.3). Catalysed by aconitate hydratase: acnA; aconitate hydratase 2 / 2-methylisocitrate dehydratase: acnB.
3) Isocitrate => 2-Oxoglutarate. Isocitrate + NADP+ <=> Oxalosuccinate + NADPH + H+ (R01899, EC 1.1.1.42). Catalysed by isocitrate dehydrogenase: DK843_08880. Then: Oxalosuccinate <=> 2-Oxoglutarate + CO2 (R00268, EC 1.1.1.42). Catalysed by isocitrate dehydrogenase: DK843_08880. Alternatively: Isocitrate + NADP+ <=> 2-Oxoglutarate + CO2 + NADPH + H+ (R00267, EC 1.1.1.42). Catalysed by isocitrate dehydrogenase: DK843_08880.

[Reaction sequence 13]
1) L-Glutamate => L-Glutamyl 5-phosphate. ATP + L-Glutamate <=> ADP + L-Glutamyl 5-phosphate (R00239, EC 2.7.2.11). Catalysed by glutamate 5-kinase: DK843_15870.
2) L-Glutamyl 5-phosphate => L-Glutamate 5-semialdehyde. L-Glutamate 5-semialdehyde + Orthophosphate + NADP+ <=> L-Glutamyl 5-phosphate + NADPH + H+ (R03313, EC 1.2.1.41). Catalysed by glutamate-5-semialdehyde dehydrogenase: DK843_15450.
3) L-Glutamate 5-semialdehyde => (S)-1-Pyrroline-5-carboxylate. L-Glutamate 5-semialdehyde <=> (S)-1-Pyrroline-5-carboxylate + H2O (R03314). Non-enzymatic.
4) (S)-1-Pyrroline-5-carboxylate => L-Proline. L-Proline + NADP+ <=> (S)-1-Pyrroline-5-carboxylate + NADPH + H+ (R01251, EC 1.5.1.2). Catalysed by pyrroline-5-carboxylate reductase: DK843_14380.

[Reaction sequence 14]
1) Carbamoyl phosphate + L-Ornithine => L-Citrulline. Carbamoyl phosphate + L-Ornithine <=> Orthophosphate + L-Citrulline (R01398, EC 2.1.3.3). Catalysed by ornithine carbamoyltransferase: argF (DK843_00175), DK843_09520.
2) L-Citrulline + L-Aspartate => N-(L-Arginino)succinate. ATP + L-Citrulline + L-Aspartate <=> AMP + Diphosphate + N-(L-Arginino)succinate (R01954, EC 6.3.4.5). Catalysed by argininosuccinate synthase: DK843_00180.
3) N-(L-Arginino)succinate => L-Arginine + Fumarate. N-(L-Arginino)succinate <=> Fumarate + L-Arginine (R01086, EC 4.3.2.1). Catalysed by argininosuccinate lyase: argH (DK843_14090).

[Reaction sequence 15]
1) L-Serine => O-Acetyl-L-serine. L-Serine + Acetyl-CoA <=> O-Acetyl-L-serine + CoA (R00586, EC 2.3.1.30). Catalysed by serine O-acetyltransferase: cysE (DK843_14680).
2) O-Acetyl-L-serine + Hydrogen sulfide => L-Cysteine. O-Acetyl-L-serine + Hydrogen sulfide <=> L-Cysteine + Acetate (R00897, EC 2.5.1.47). Catalysed by cysteine synthase: cysK (DK843_08370), DK843_08560.

[Reaction sequence 16]
1) L-Serine + L-Homocysteine => L-Cystathionine. L-Serine + L-Homocysteine <=> L-Cystathionine + H2O (R01290, EC 4.2.1.22). Catalysed by cystathionine beta-synthase: DK843_07370.
2) L-Cystathionine => L-Cysteine. L-Cystathionine + H2O <=> L-Cysteine + Ammonia + 2-Oxobutanoate (R01001, EC 4.4.1.1). Catalysed by cystathionine gamma-lyase: DK843_07365.

[Reaction sequence 17 (genes listed for only part of it)]
1) L-Aspartate => 4-Phospho-L-aspartate. Reaction R00480 (DK843_18055), as in step 1 of reaction sequence 2.
2) 4-Phospho-L-aspartate => L-Aspartate 4-semialdehyde. Reaction R02291 (DK843_03745, asd), as in step 2 of reaction sequence 2.
3) L-Aspartate 4-semialdehyde => L-Homoserine. Reaction R01773 (DK843_17940), as in step 3 of reaction sequence 7. Alternatively: Reaction R01775 (DK843_17940), as in step 3 of reaction sequence 7.
4) L-Homoserine => O-Succinyl-L-homoserine. Succinyl-CoA + L-Homoserine <=> CoA + O-Succinyl-L-homoserine (R01777, EC 2.3.1.46). Catalysed by homoserine O-acetyltransferase/O-succinyltransferase: DK843_10905.
5) O-Succinyl-L-homoserine => L-Cystathionine. O-Succinyl-L-homoserine + L-Cysteine <=> L-Cystathionine + Succinate (R03260, EC 2.5.1.48). Catalysed by cystathionine gamma-synthase: DK843_16765.
6) From the product of step 3: L-Homoserine => O-Phospho-L-homoserine. Reaction R01771 (DK843_10960), as in step 4 of reaction sequence 7.
7) O-Phospho-L-homoserine => L-Cystathionine. Reaction R13363. No gene is listed for this step.
8) L-Cystathionine => L-Homocysteine. Reaction R01286. No gene is listed for this step.
9) L-Homocysteine => L-Methionine. 5-Methyltetrahydrofolate + L-Homocysteine <=> Tetrahydrofolate + L-Methionine (R00946, EC 2.1.1.13). Catalysed by 5-methyltetrahydrofolate--homocysteine methyltransferase: DK843_13895. Alternatively: 5-Methyltetrahydropteroyltri-L-glutamate + L-Homocysteine <=> Tetrahydropteroyltri-L-glutamate + L-Methionine (R04405, EC 2.1.1.14). Catalysed by 5-methyltetrahydropteroyltriglutamate--homocysteine methyltransferase: DK843_08590.

[Reaction sequence 18 (genes listed for only part of it)]
1) L-Glutamate => N-Acetyl-L-glutamate. Acetyl-CoA + L-Glutamate <=> CoA + N-Acetyl-L-glutamate (R00259, EC 2.3.1.1). Catalysed by glutamate N-acetyltransferase / amino-acid N-acetyltransferase: argJ (DK843_12490); amino-acid N-acetyltransferase: DK843_07180.
2) N-Acetyl-L-glutamate => N-Acetyl-L-glutamate 5-phosphate. ATP + N-Acetyl-L-glutamate <=> ADP + N-Acetyl-L-glutamate 5-phosphate (R02649, EC 2.7.2.8). Catalysed by acetylglutamate kinase: argB (DK843_10125).
3) N-Acetyl-L-glutamate 5-phosphate => N-Acetyl-L-glutamate 5-semialdehyde. N-Acetyl-L-glutamate 5-semialdehyde + Orthophosphate + NADP+ <=> N-Acetyl-L-glutamate 5-phosphate + NADPH + H+ (R03443, EC 1.2.1.38). Catalysed by N-acetyl-gamma-glutamyl-phosphate reductase: DK843_09030.
4) N-Acetyl-L-glutamate 5-semialdehyde => N-Acetylornithine. Reaction R02283. No gene is listed for this step.
5) N-Acetylornithine + Carbamoyl phosphate => N-Acetyl-L-citrulline. Reaction R07245. No gene is listed for this step.
6) N-Acetyl-L-citrulline => L-Citrulline. N-Acetyl-L-citrulline + H2O <=> Acetate + L-Citrulline (R09107, EC 3.5.1.16). Catalysed by acetylornithine deacetylase: argE (DK843_02140).
7) L-Citrulline + L-Aspartate => N-(L-Arginino)succinate. Reaction R01954 (DK843_00180), as in step 2 of reaction sequence 14.
8) N-(L-Arginino)succinate => L-Arginine + Fumarate. Reaction R01086 (argH), as in step 3 of reaction sequence 14.

[Reaction sequence 19 (genes listed for only part of it)]
1) L-Glutamate => N-Acetyl-L-glutamate. Reaction R00259 (argJ, DK843_07180), as in step 1 of reaction sequence 18.
2) N-Acetyl-L-glutamate => N-Acetyl-L-glutamate 5-phosphate. Reaction R02649 (argB), as in step 2 of reaction sequence 18.
3) N-Acetyl-L-glutamate 5-phosphate => N-Acetyl-L-glutamate 5-semialdehyde. Reaction R03443 (DK843_09030), as in step 3 of reaction sequence 18.
4) N-Acetyl-L-glutamate 5-semialdehyde => N-Acetylornithine. Reaction R02283. No gene is listed for this step.
5) N-Acetylornithine => L-Ornithine. N-Acetylornithine + H2O <=> Acetate + L-Ornithine (R00669, EC 3.5.1.16). Catalysed by acetylornithine deacetylase: argE. Alternatively: N-Acetylornithine + L-Glutamate <=> L-Ornithine + N-Acetyl-L-glutamate (R02282, EC 2.3.1.35). Catalysed by glutamate N-acetyltransferase / amino-acid N-acetyltransferase: argJ.

[Reaction sequence 20 (genes listed for only part of it)]
1) Pyruvate => (R)-2-Methylmalate. Reaction R07399. No gene is listed for this step.
2) (R)-2-Methylmalate => 2-Methylmaleate. (R)-2-Methylmalate <=> 2-Methylmaleate + H2O (R03896, EC 4.2.1.35). Catalysed by 3-isopropylmalate/(R)-2-methylmalate dehydratase large subunit: leuC (DK843_00825), leuC (DK843_03800); 3-isopropylmalate/(R)-2-methylmalate dehydratase small subunit: leuD (DK843_00820), leuD (DK843_03790).
3) 2-Methylmaleate => D-erythro-3-Methylmalate. 2-Methylmaleate + H2O <=> D-erythro-3-Methylmalate (R03898, EC 4.2.1.35). Catalysed by 3-isopropylmalate/(R)-2-methylmalate dehydratase large subunit: leuC; 3-isopropylmalate/(R)-2-methylmalate dehydratase small subunit: leuD.
4) D-erythro-3-Methylmalate => 2-Oxobutanoate. 2-Oxobutanoate + CO2 + NADH + H+ <=> D-erythro-3-Methylmalate + NAD+ (R00994, EC 1.1.1.85). Catalysed by 3-isopropylmalate dehydrogenase: leuB (DK843_03770).

[Reaction sequence 21 (genes listed for only part of it)]
1) D-Ribulose 5-phosphate + Formaldehyde <=> D-arabino-Hex-3-ulose 6-phosphate. Reaction R05338. No gene is listed for this step.
2) D-arabino-Hex-3-ulose 6-phosphate <=> D-Fructose 6-phosphate. Reaction R05339. No gene is listed for this step.
3) D-Fructose 6-phosphate <=> D-Fructose 1,6-bisphosphate. ATP + D-Fructose 6-phosphate <=> ADP + D-Fructose 1,6-bisphosphate (R00756, EC 2.7.1.11). Catalysed by ATP-dependent phosphofructokinase / diphosphate-dependent phosphofructokinase: DK843_21485.
4) D-Fructose 1,6-bisphosphate <=> D-Glyceraldehyde 3-phosphate. D-Fructose 1,6-bisphosphate <=> Glycerone phosphate + D-Glyceraldehyde 3-phosphate (R01068, EC 4.1.2.13). Catalysed by fructose-bisphosphate aldolase, class II: DK843_13970.

[Further reactions]
L-Threonine => 2-Oxobutanoate. L-Threonine <=> 2-Oxobutanoate + Ammonia (R00996, EC 4.3.1.19). Catalysed by threonine dehydratase: ilvA (DK843_05660), DK843_06400; L-serine/L-threonine ammonia-lyase: DK843_00490.
L-Methionine => S-Adenosyl-L-methionine. Orthophosphate + Diphosphate + S-Adenosyl-L-methionine <=> ATP + L-Methionine + H2O (R00177, EC 2.5.1.6). Catalysed by S-adenosylmethionine synthetase: DK843_17760.
Prephenate => L-Arogenate. Oxaloacetate + L-Arogenate <=> L-Aspartate + Prephenate (R01731, EC 2.6.1.57). Catalysed by aromatic-amino-acid transaminase: DK843_02155, DK843_13240.
L-Arogenate => L-Phenylalanine. L-Arogenate <=> L-Phenylalanine + H2O + CO2 (R00691, EC 4.2.1.51, 4.2.1.91). Catalysed by cyclohexadienyl dehydratase: DK843_13785; chorismate mutase / prephenate dehydratase: DK843_02020.
D-Ribose 5-phosphate => 5-Phospho-alpha-D-ribose 1-diphosphate. ATP + D-Ribose 5-phosphate <=> AMP + 5-Phospho-alpha-D-ribose 1-diphosphate (R01049, EC 2.7.6.1). Catalysed by ribose-phosphate pyrophosphokinase: DK843_14735, DK843_16725.
L-Aspartate 4-semialdehyde => L-2,4-Diaminobutanoate. L-Glutamate + L-Aspartate 4-semialdehyde <=> 2-Oxoglutarate + L-2,4-Diaminobutanoate (R06977, EC 2.6.1.76). Catalysed by diaminobutyrate-2-oxoglutarate transaminase: ectB (DK843_11405).
3-Methyl-2-oxobutanoic acid => alpha-Isopropylmalate. alpha-Isopropylmalate + CoA <=> Acetyl-CoA + 3-Methyl-2-oxobutanoic acid + H2O (R01213, EC 2.3.3.13). Catalysed by 2-isopropylmalate synthase: DK843_11830.
alpha-Isopropylmalate => (2R,3S)-3-Isopropylmalate. (2R,3S)-3-Isopropylmalate <=> alpha-Isopropylmalate (R10170, EC 4.2.1.33). Catalysed by 3-isopropylmalate/(R)-2-methylmalate dehydratase large subunit: leuC; 3-isopropylmalate/(R)-2-methylmalate dehydratase small subunit: leuD.
(2R,3S)-3-Isopropylmalate => 4-Methyl-2-oxopentanoate. (2R,3S)-3-Isopropylmalate + NAD+ <=> 4-Methyl-2-oxopentanoate + CO2 + NADH + H+ (R10052, EC 1.1.1.85). Catalysed by 3-isopropylmalate dehydrogenase: leuB.
L-Aspartate => L-Asparagine. ATP + L-Aspartate + L-Glutamine + H2O <=> AMP + Diphosphate + L-Asparagine + L-Glutamate (R00578, EC 6.3.5.4). Catalysed by asparagine synthase (glutamine-hydrolysing): asnB (DK843_10850), asnB (DK843_17245), asnB (DK843_21345).
L-Glutamate => L-Glutamine. ATP + L-Glutamate + Ammonia <=> ADP + Orthophosphate + L-Glutamine (R00253, EC 6.3.1.2). Catalysed by glutamine synthetase: DK843_00345, glnA (DK843_08510), DK843_15420, DK843_20400.
L-Glutamine => L-Glutamate. 2 L-Glutamate + NADP+ <=> L-Glutamine + 2-Oxoglutarate + NADPH + H+ (R00114, EC 1.4.1.13). Catalysed by glutamate synthase (NADPH) large chain: DK843_16820; glutamate synthase (NADPH) small chain: DK843_16825.
L-Threonine <=> Glycine. L-Threonine <=> Glycine + Acetaldehyde (R00751, EC 4.1.2.48). Catalysed by threonine aldolase: DK843_15345.
Glycine <=> L-Serine. 5,10-Methylenetetrahydrofolate + Glycine + H2O <=> Tetrahydrofolate + L-Serine (R00945, EC 2.1.2.1). Catalysed by glycine hydroxymethyltransferase: glyA (DK843_19535).
L-Serine => Pyruvate. L-Serine <=> Pyruvate + Ammonia (R00220, EC 4.3.1.17, 4.3.1.19). Catalysed by L-serine dehydratase: DK843_04115, DK843_20175; threonine dehydratase: ilvA, DK843_06400; L-serine/L-threonine ammonia-lyase: DK843_00490.
2-Oxoglutarate <=> L-Glutamate. L-Alanine + 2-Oxoglutarate <=> Pyruvate + L-Glutamate (R00258, EC 2.6.1.2). Catalysed by alanine-synthesizing transaminase: DK843_17935.
(S)-1-Pyrroline-5-carboxylate => L-Proline. L-Proline + NAD+ <=> (S)-1-Pyrroline-5-carboxylate + NADH + H+ (R01248, EC 1.5.1.2). Catalysed by pyrroline-5-carboxylate reductase: DK843_14380.
O-Phospho-L-serine => L-Cysteine. O-Phospho-L-serine + Hydrogen sulfide <=> L-Cysteine + Orthophosphate (R07274, EC 2.5.1.47). Catalysed by cysteine synthase: cysK, DK843_08560.
L-Phenylalanine => L-Tyrosine. Tetrahydrobiopterin + L-Phenylalanine + Oxygen <=> Dihydrobiopterin + L-Tyrosine + H2O (R01795, EC 1.14.16.1). Catalysed by phenylalanine-4-hydroxylase: DK843_06070.
O-Acetyl-L-serine => S-Sulfo-L-cysteine. O-Acetyl-L-serine + Thiosulfate <=> S-Sulfo-L-cysteine + Acetate (R03132, EC 2.5.1.144). Catalysed by S-sulfo-L-cysteine synthase (O-acetyl-L-serine-dependent): DK843_04915.
L-Histidinol => L-Histidine. L-Histidinol + 2 NAD+ + H2O <=> L-Histidine + 2 NADH + 2 H+ (R01158, EC 1.1.1.23). Catalysed by histidinol dehydrogenase: hisD.
L-Leucine <=> 4-Methyl-2-oxopentanoate. L-Leucine + 2-Oxoglutarate <=> 4-Methyl-2-oxopentanoate + L-Glutamate (R01090, EC 2.6.1.42). Catalysed by branched-chain amino acid aminotransferase: DK843_00725.

Name of this pathway: Biosynthesis of amino acids - Chromobacterium phragmitis IIBBL 274-1
KEGG pathway chrb01230
Class: Pathway map

[Modules complete in this genome]
Valine/isoleucine biosynthesis, pyruvate => valine / 2-oxobutanoate => isoleucine (M00019)
Serine biosynthesis, glycerate-3P => serine (M00020)
Cysteine biosynthesis, serine => cysteine (M00021)
Shikimate pathway, phosphoenolpyruvate + erythrose-4P => chorismate (M00022)
Tryptophan biosynthesis, chorismate => tryptophan (M00023)
Phenylalanine biosynthesis, chorismate => phenylpyruvate => phenylalanine (M00024)
Tyrosine biosynthesis, chorismate => HPP => tyrosine (M00025)
Histidine biosynthesis, PRPP => histidine (M00026)
Ectoine biosynthesis, aspartate => ectoine (M00033)
Cysteine biosynthesis, homocysteine + serine => cysteine (M00338)
Citrate cycle, first carbon oxidation, oxaloacetate => 2-oxoglutarate (M00010)
Glycolysis, core module involving three-carbon compounds (M00002)
PRPP biosynthesis, ribose-5P => PRPP (M00005)
Pentose phosphate pathway, non-oxidative phase, fructose-6P => ribose-5P (M00007)
Proline biosynthesis, glutamate => proline (M00015)
Lysine biosynthesis, succinyl-DAP pathway, aspartate => lysine (M00016)
Threonine biosynthesis, aspartate => homoserine => threonine (M00018)
Isoleucine biosynthesis, threonine => 2-oxobutanoate => isoleucine (M00570)
Leucine biosynthesis, 2-oxoisovalerate => 2-oxoisocaproate (M00432)
Arginine biosynthesis, ornithine => arginine (M00844)
